One subsystem of RAW264_7 (rutaolta/scientific_python), a genome-scale metabolic model of Mus musculus: 3 reactions and 2 genes.

1. Tetrahydrobiopterin-4a-carbinolamine dehydratase
   Tetrahydrobiopterin-4a-carbinolamine -> 6;7-Dihydrobiopterin + H2O  (cytoplasm)
   Genes: (Pcbd1) or (Pcbd1)

2. 6,7-dihydropteridine reductase, EC 1.5.1.34
   6;7-Dihydrobiopterin + H+ + NADH -> NAD+ + Tetrahydrobiopterin  (cytoplasm)
   Genes: Qdpr

3. 6,7-dihydropteridine reduction
   5-Methyltetrahydrofolate + 6;7-Dihydrobiopterin -> H+ + 5;10-Methylenetetrahydrofolate + Tetrahydrobiopterin  (cytoplasm)

Subsystem: Tetrahydrobiopterin